bin.107 (ParkinsonLab/Chicken_microbiome): Glycolysis / Gluconeogenesis
Organism: an organism or community that the file does not name
5 reactions.
The model file names no subsystems; reactions are grouped by the subsystem or pathway that their identifiers have in BiGG, VMH, KEGG or MetaCyc, so a group may be only a fragment of its pathway.

1. ATP:oxaloacetate carboxy-lyase (transphosphorylating;phosphoenolpyruvate-forming), EC 4.1.1.49
   ATP + Oxaloacetate ⇌ ADP + Phosphoenolpyruvate + CO2  (cytosol)
   KEGG R00341; MetaNetX MNXR103099

2. Ethanol:NAD+ oxidoreductase, EC 1.1.1.1
   NAD + Ethanol ⇌ H+ + Acetaldehyde + NADH  (cytosol)
   KEGG R00754; MetaNetX MNXR95725

3. D-glyceraldehyde-3-phosphate aldose-ketose-isomerase, EC 5.3.1.1
   Glyceraldehyde3-phosphate ⇌ Glycerone-phosphate  (cytosol)
   KEGG R01015; MetaNetX MNXR104918

4. ATP:D-fructose-6-phosphate 1-phosphotransferase, EC 2.7.1.11
   ATP + 6-O-phosphonato-beta-D-fructofuranose → ADP + H+ + 1,6-di-O-phosphonato-beta-D-fructofuranose  (cytosol)

5. alpha-D-Glucose 1-phosphate 1,6-phosphomutase, EC 5.4.2.2, 2.7.5.1
   Glucose-1-phosphate ⇌ D-glucose-6-phosphate  (cytosol)
   KEGG R08639; MetaNetX MNXR102548